Cardiolipin Biosynthesis CL(14:0/22:5(7Z,10Z,13Z,16Z,19Z)/20:5(5Z,8Z,11Z,14Z,17Z)/16:0) (PW222970)

Organism: Homo sapiens
Category: Metabolic

Reactions among these elements:
1. Dihydroxyacetone phosphate + NADH => Glycerol 3-phosphate + NAD; enzyme: Glycerol-3-phosphate dehydrogenase [NAD(+)], cytoplasmic (GPD1)
2. CDP-DG(14:0/18:1(9Z)) + Glycerol 3-phosphate => PGP(14:0/18:1(9Z)) + Cytidine monophosphate; enzyme: CDP-diacylglycerol--glycerol-3-phosphate 3-phosphatidyltransferase, mitochondrial
3. Tetradecanoyl-CoA  + Glycerol 3-phosphate => Coenzyme A + LysoPA(14:0/0:0); enzyme: Glycerol-3-phosphate acyltransferase (GPAM), glycerol-3-phosphate acyltransferase
4. LysoPA(14:0/0:0) + Oleoyl-CoA => Coenzyme A + PA(14:0/18:1(9Z)); enzyme: 1-Acyl-sn-glycerol-3-phosphate acyltransferase epsilon

Proteins:
Glycerol-3-phosphate dehydrogenase [NAD(+)], cytoplasmic (GPD1, P21695); 1-Acyl-sn-glycerol-3-phosphate acyltransferase epsilon (AGPAT5, Q9NUQ2); Phosphatidate cytidylyltransferase 2 (CDS2, O95674); CDP-diacylglycerol--glycerol-3-phosphate 3-phosphatidyltransferase, mitochondrial (PGS1, Q32NB8); Phosphatidylglycerophosphatase and protein-tyrosine phosphatase 1 (PTPMT1, Q8WUK0); Cardiolipin synthase (CRLS1, Q9UJA2); Glycerol-3-phosphate acyltransferase

Genes in the diagram:
GPAM

Metabolites:
CDP-DG(14:0/18:1(9Z)); Coenzyme A; Cytidine monophosphate; Cytidine triphosphate; Dihydroxyacetone phosphate; Glycerol 3-phosphate; Hydrogen Ion; LysoPA(14:0/0:0); NAD; NADH; Oleoyl-CoA; PA(14:0/18:1(9Z)); PG(16:0/16:0); PGP(14:0/18:1(9Z)); Phosphate; Pyrophosphate; Tetradecanoyl-CoA ; Water

Description:
Cardiolipin (CL) is an important component of the inner mitochondrial membrane where it constitutes about 20% of the total lipid composition. It is essential for the optimal function of numerous enzymes that are involved in mitochondrial energy metabolism (Wikipedia). Cardiolipin biosynthesis occurs mainly in the mitochondria, but there also exists an alternative synthesis route for CDP-diacylglycerol that takes place in the endoplasmic reticulum. This second route may supplement this pathway. All membrane-localized enzymes are coloured dark green in the image. First, dihydroxyacetone phosphate (or glycerone phosphate) from glycolysis is used by the cytosolic enzyme glycerol-3-phosphate dehydrogenase [NAD(+)] to synthesize sn-glycerol 3-phosphate. Second, the mitochondrial outer membrane enzyme glycerol-3-phosphate acyltransferase esterifies an acyl-group to the sn-1 position of sn-glycerol 3-phosphate to form 1-acyl-sn-glycerol 3-phosphate (lysophosphatidic acid or LPA). Third, the enzyme 1-acyl-sn-glycerol-3-phosphate acyltransferase converts LPA into phosphatidic acid (PA or 1,2-diacyl-sn-glycerol 3-phosphate) by esterifying an acyl-group to the sn-2 position of the glycerol backbone. PA is then transferred to the inner mitochondrial membrane to continue cardiolipin synthesis. Fourth, magnesium-dependent phosphatidate cytidylyltransferase catalyzes the conversion of PA into CDP-diacylglycerol. Fifth, CDP-diacylglycerol--glycerol-3-phosphate 3-phosphatidyltransferase synthesizes phosphatidylglycerophosphate (PGP). Sixth, phosphatidylglycerophosphatase and protein-tyrosine phosphatase dephosphorylates PGP to form phosphatidylglycerol (PG). Last, cardiolipin synthase catalyzes the synthesis of cardiolipin by transferring a phosphatidyl group from a second CDP-diacylglycerol to PG. It requires a divalent metal cation cofactor.

References:
PMID 16678169, PMID 21173190, PMID 22409430, PMID 18238778, PMID 16460752